Lactobacillus equigenerosi DSM 18793 = JCM 14505 (Tjmoutinho/Lactobacillus): Reactions with no subsystem (part 2 of 2)
Organism: Limosilactobacillus equigenerosi DSM 18793 = JCM 14505
250 reactions and 241 genes.

124. rxn03463 (rxn03463_c), EC 2.4.99.8
   CMP-N-acetylneuraminate + GT1a ⇌ CMP + H+ + GQ1  (cytosol)
   Genes: 1423742_._3_._peg_._838

125. Lactose galactohydrolase (rxn00816_c), EC 3.2.1.108, 3.2.1.23
   H2O + LACT ⇌ D-Glucose + Galactose  (cytosol)
   Genes: (1423742_._3_._peg_._1435 or 1423742_._3_._peg_._1436 or 1423742_._3_._peg_._1437) or 1423742_._3_._peg_._1434

126. D-glucose aldose-ketose-isomerase (rxn00223_c), EC 5.3.1.5
   D-Glucose ⇌ D-Fructose  (cytosol)
   Genes: (1423742_._3_._peg_._511 or 1423742_._3_._peg_._512) or 1423742_._3_._peg_._1

127. ATP:D-fructose 6-phosphotransferase (rxn00547_c), EC 2.7.1.1, 2.7.1.4
   ATP + D-Fructose ⇌ ADP + H+ + D-fructose-6-phosphate  (cytosol)
   Genes: 1423742_._3_._peg_._745 or 1423742_._3_._peg_._746

128. ITP:D-fructose-6-phosphate 1-phosphotransferase (rxn00557_c), EC 2.7.1.11
   ITP + D-fructose-6-phosphate ⇌ H+ + IDP + D-fructose-1,6-bisphosphate  (cytosol)
   Genes: 1423742_._3_._peg_._153

129. UTP:D-fructose-6-phosphate 1-phosphotransferase (rxn00556_c), EC 2.7.1.11
   UTP + D-fructose-6-phosphate ⇌ UDP + H+ + D-fructose-1,6-bisphosphate  (cytosol)
   Genes: 1423742_._3_._peg_._153

130. ADP:D-fructose-6-phosphate 1-phosphotransferase (rxn04043_c), EC 2.7.1.146
   ADP + D-fructose-6-phosphate ⇌ AMP + 2 H+ + D-fructose-1,6-bisphosphate  (cytosol)
   Genes: 1423742_._3_._peg_._251 or 1423742_._3_._peg_._646 or 1423742_._3_._peg_._647

131. CTP:D-fructose-6-phosphate 1-phosphotransferase (rxn00554_c), EC 2.7.1.11
   CTP + D-fructose-6-phosphate ⇌ H+ + CDP + D-fructose-1,6-bisphosphate  (cytosol)
   Genes: 1423742_._3_._peg_._153

132. D-mannose-6-phosphate aldose-ketose-isomerase (rxn00559_c), EC 5.3.1.8
   D-mannose-6-phosphate ⇌ D-fructose-6-phosphate  (cytosol)
   Genes: 1423742_._3_._peg_._147

133. D-glucose-6-phosphate aldose-ketose-isomerase (rxn00558_c), EC 5.3.1.9
   D-glucose-6-phosphate ⇌ D-fructose-6-phosphate  (cytosol)
   Genes: 1423742_._3_._peg_._1

134. ATP:nucleoside-phosphate phosphotransferase (rxn05814_c), EC 2.7.4.4
   ATP + Nucleoside phosphate ⇌ ADP + NDP  (cytosol)
   Genes: 1423742_._3_._peg_._845

135. myristoyl-lipoteichoic acid synthesis (n=24), unlinked, D-alanine substituted (rxn10317_c)
   24 ATP + 24 D-Alanine + Myristoyllipoteichoic acid (n=24), linked, unsubstituted → 24 PPi + 24 AMP + 50 H+ + Myristoyllipoteichoic acid (n=24), linked, D-alanine substituted  (cytosol)
   Genes: 1423742_._3_._peg_._399 or 1423742_._3_._peg_._401

136. CDP-diacylglycerol synthetase (n-C14:1) (rxn08308_c), EC 2.7.7.41
   CTP + 1,2-ditetradec-7-enoyl-sn-glycerol 3-phosphate ⇌ PPi + H+ + CDP-1,2-ditetradec-7-enoylglycerol  (cytosol)
   Genes: 1423742_._3_._peg_._2005

137. Phosphatidylglycerol synthase (n-C14:1) (rxn09110_c), EC 2.7.8.5
   Glycerol-3-phosphate + CDP-1,2-ditetradec-7-enoylglycerol ⇌ CMP + Phosphatidylglycerophosphate ditetradec-7-enoyl  (cytosol)
   Genes: 1423742_._3_._peg_._1544 or 1423742_._3_._peg_._1545

138. O3-acetyl-L-serine:thiosulfate 2-amino-2-carboxyethyltransferase (reducing, L-cysteine-forming) (rxn05733_c), EC 2.5.1.47, 2.5.1.49
   H2S2O3 + O-Acetyl-L-serine + trdrd → Acetate + H+ + Sulfite + L-Cysteine + trdox  (cytosol)
   Genes: 1423742_._3_._peg_._669

139. citrate oxaloacetate-lyase (forming acetate from the pro-S carboxymethyl group of citrate) (rxn00265_c), EC 4.1.3.6
   Citrate ⇌ Acetate + Oxaloacetate  (cytosol)
   Genes: (1423742_._3_._peg_._582 or 1423742_._3_._peg_._583) or 1423742_._3_._peg_._581 or 1423742_._3_._peg_._584

140. rxn03185 (rxn03185_c), EC 2.4.99.8
   CMP-N-acetylneuraminate + GD1a ⇌ CMP + H+ + GT1b  (cytosol)
   Genes: 1423742_._3_._peg_._838

141. rxn02687 (rxn02687_c), EC 1.1.1.379, 1.2.1.-
   NAD + (R)-Mandelate ⇌ NADH + H+ + Benzoylformate  (cytosol)
   Genes: 1423742_._3_._peg_._878

142. 2-Aryl-2-methylmalonate carboxy-lyase (rxn03509_c), EC 4.1.1.76
   H+ + 2-Aryl-2-methylmalonate ⇌ CO2 + 2-Arylpropionate  (cytosol)
   Genes: 1423742_._3_._peg_._924 or 1423742_._3_._peg_._926 or 1423742_._3_._peg_._927

143. ATP:sedoheptulose 1-phosphotransferase (rxn02703_c), EC 2.7.1.3
   ATP + Volemulose ⇌ ADP + Sedoheptulose 1-phosphate  (cytosol)
   Genes: 1423742_._3_._peg_._187

144. reduced-riboflavin:NAD+ oxidoreductase (rxn08521_c), EC 1.5.1.30, 1.5.1.41
   NADH + 2 H+ + Riboflavin ⇌ NAD + Reduced riboflavin  (cytosol)
   Genes: 1423742_._3_._peg_._835

145. NAD kinase (dTTP) (rxn10060_c), EC 2.7.1.23
   NAD + TTP ⇌ NADP + H+ + dTDP  (cytosol)
   Genes: 1423742_._3_._peg_._1924

146. methionyl aminopeptidase (rxn12638_c)
   H2O + gly-pro-L → Glycine + L-Proline  (cytosol)
   Genes: 1423742_._3_._peg_._1272 or 1423742_._3_._peg_._832

147. isotetradecanoyl-phosphatidate cytidylyltransferase (rxn10222_c), EC 2.7.7.41
   CTP + 1,2-diisotetradecanoyl-sn-glycerol 3-phosphate ⇌ PPi + H+ + CDP-1,2-diisotetradecanoylglycerol  (cytosol)
   Genes: 1423742_._3_._peg_._2005

148. isotetradecanoyl-CDPdiacylglycerol:sn-glycerol-3-phosphate 3-phosphatidyltransferase (rxn10261_c), EC 2.7.8.5
   Glycerol-3-phosphate + CDP-1,2-diisotetradecanoylglycerol ⇌ CMP + Diisotetradecanoylphosphatidylglycerophosphate  (cytosol)
   Genes: 1423742_._3_._peg_._1544 or 1423742_._3_._peg_._1545

149. lactate oxidation (rxn08792_c), EC 1.1.2.3
   L-Lactate + Ubiquinone-8 → Pyruvate + Ubiquinol-8  (cytosol)
   Genes: 1423742_._3_._peg_._1325 or 1423742_._3_._peg_._1326 or 1423742_._3_._peg_._1398 or 1423742_._3_._peg_._1640

150. Biuret amidohydrolase (rxn03848_c), EC 3.5.1.84
   H2O + H+ + Biuret ⇌ CO2 + NH3 + Urea  (cytosol)
   Genes: 1423742_._3_._peg_._1054 or 1423742_._3_._peg_._1718

151. isopentadecanoyl-lipoteichoic acid synthesis (n=24), unlinked, D-alanine substituted (rxn10322_c)
   24 ATP + 24 D-Alanine + Isopentadecanoyllipoteichoic acid (n=24), linked, unsubstituted → 24 PPi + 24 AMP + 48 H+ + Isopentadecanoyllipoteichoic acid (n=24), linked, D-alanine substituted  (cytosol)
   Genes: 1423742_._3_._peg_._399 or 1423742_._3_._peg_._401

152. 14-methyl-trans-pentadec-2-enoyl-ACP:NAD+ oxidoreductase (A-specific) (rxn05450_c), EC 1.3.1.0
   NADH + H+ + 14-methyl-trans-pentadec-2-enoyl-ACP → NAD + 14-methyl-pentadecanoyl-ACP  (cytosol)
   Genes: 1423742_._3_._peg_._79 or 1423742_._3_._peg_._80

153. Undecaprenyl-diphospho-N-acetylmuramoyl-(N-acetylglucosamine)- (rxn03406_c), EC 6.3.1.2
   ATP + NH3 + Undecaprenyl-diphospho-N-acetylmuramoyl-(N-acetylglucosamine)-L-alanyl-D-glutamyl-L-lysyl-D-alanyl-D-alanine → ADP + Phosphate + H+ + Undecaprenyl-diphospho-N-acetylmuramoyl-(N-acetylglucosamine)-L-alanyl-D-glutaminyl-L-lysyl-D-alanyl-D-alanine  (cytosol)
   Genes: 1423742_._3_._peg_._1087

154. 10-methyl-trans-undec-2-enoyl-ACP:NAD+ oxidoreductase (A-specific) (rxn05448_c), EC 1.3.1.0
   NADH + H+ + 10-methyl-trans-undec-2-enoyl-ACP → NAD + 10-methyl-undecanoyl-ACP  (cytosol)
   Genes: 1423742_._3_._peg_._79 or 1423742_._3_._peg_._80

155. 10-methyl-undecanoyl-ACP:malonyl-[acyl-carrier-protein] C-acyltransferase (decarboxylating) (rxn05425_c), EC 2.3.1.0
   Malonyl-acyl-carrierprotein- + 10-methyl-undecanoyl-ACP → CO2 + ACP + 12-methyl-3-oxo-tridecanoyl-ACP  (cytosol)
   Genes: (1423742_._3_._peg_._88 or 1423742_._3_._peg_._89 or 1423742_._3_._peg_._90) and 1423742_._3_._peg_._94

156. 6-methyl-trans-hept-2-enoyl-ACP:NAD+ oxidoreductase (A-specific) (rxn05446_c), EC 1.3.1.0
   NADH + H+ + 6-methyl-trans-hept-2-enoyl-ACP → NAD + 6-methyl-heptanoyl-ACP  (cytosol)
   Genes: 1423742_._3_._peg_._79 or 1423742_._3_._peg_._80

157. 6-methyl-heptanoyl-ACP:malonyl-[acyl-carrier-protein] C-acyltransferase (decarboxylating) (rxn05417_c), EC 2.3.1.0
   Malonyl-acyl-carrierprotein- + 6-methyl-heptanoyl-ACP → CO2 + ACP + 8-methyl-3-oxo-nonanoyl-ACP  (cytosol)
   Genes: (1423742_._3_._peg_._88 or 1423742_._3_._peg_._89 or 1423742_._3_._peg_._90) and 1423742_._3_._peg_._94

158. guanylate kinase (GMP:dATP) (rxn09562_c)
   H+ + dATP + GMP ⇌ GDP + dADP  (cytosol)
   Genes: 1423742_._3_._peg_._845

159. rxn03282 (rxn03282_c), EC 1.1.1.1
   NAD + 5beta-Cholestane-3alpha,7alpha,26-triol ⇌ NADH + H+ + 3alpha,7alpha-Dihydroxy-5beta-cholestan-26-al  (cytosol)
   Genes: 1423742_._3_._peg_._1283 or 1423742_._3_._peg_._1284 or 1423742_._3_._peg_._223 or 1423742_._3_._peg_._507 or 1423742_._3_._peg_._508

160. RNA transcription (rxn13784_c)
   → RNA transcription  (cytosol)
   Genes: (1423742_._3_._peg_._359 or 1423742_._3_._peg_._360) and (1423742_._3_._peg_._361 or 1423742_._3_._peg_._362) and (1423742_._3_._peg_._499 or 1423742_._3_._peg_._500 or 1423742_._3_._peg_._501) and (1423742_._3_._peg_._502 or 1423742_._3_._peg_._503) and 1423742_._3_._peg_._1167 and 1423742_._3_._peg_._1970 and 1423742_._3_._peg_._340 and 1423742_._3_._peg_._462 and 1423742_._3_._peg_._870

161. N-Methylhexanamide amidohydrolase (rxn02584_c), EC 3.5.1.39
   H2O + N-Methylhexanamide ⇌ Methanamine + Hexanoate  (cytosol)
   Genes: 1423742_._3_._peg_._1546

162. CDP-diacylglycerol synthetase (n-C12:0) (rxn08306_c), EC 2.7.7.41
   CTP + 1,2-didodecanoyl-sn-glycerol 3-phosphate ⇌ PPi + H+ + CDP-1,2-didodecanoylglycerol  (cytosol)
   Genes: 1423742_._3_._peg_._2005

163. Phosphatidylglycerol synthase (n-C12:0) (rxn09108_c), EC 2.7.8.5
   Glycerol-3-phosphate + CDP-1,2-didodecanoylglycerol ⇌ CMP + Phosphatidylglycerophosphate didodecanoyl  (cytosol)
   Genes: 1423742_._3_._peg_._1544 or 1423742_._3_._peg_._1545

164. alpha-D-Hexose 1-phosphate 1,6-phosphomutase (rxn02379_c), EC 5.4.2.2
   alpha-D-Hexose 1-phosphate ⇌ alpha-D-Hexose 6-phosphate  (cytosol)
   Genes: 1423742_._3_._peg_._1619

165. formaldehyde:NAD+ oxidoreductase (mycothiol-formylating) (rxn03618_c), EC 1.2.1.-, 1.2.1.66
   NAD + Formaldehyde + Mycothiol ⇌ NADH + H+ + S-Formylmycothiol  (cytosol)
   Genes: 1423742_._3_._peg_._878

166. isotetradecanoyl-lipoteichoic acid synthesis (n=24), unlinked, D-alanine substituted (rxn10321_c)
   24 ATP + 24 D-Alanine + Isotetradecanoyllipoteichoic acid (n=24), linked, unsubstituted → 24 PPi + 24 AMP + 48 H+ + Isotetradecanoyllipoteichoic acid (n=24), linked, D-alanine substituted  (cytosol)
   Genes: 1423742_._3_._peg_._399 or 1423742_._3_._peg_._401

167. aminopeptidase (rxn12643_c), EC 3.4.13.18
   H2O + Ala-Leu → L-Alanine + L-Leucine  (cytosol)
   Genes: 1423742_._3_._peg_._1272 or 1423742_._3_._peg_._832

168. Secondary_alcohol:NAD+ oxidoreductase (rxn05872_c), EC 1.1.1.1
   NAD + Secondary alcohol ⇌ NADH + H+ + Ketone  (cytosol)
   Genes: 1423742_._3_._peg_._1283 or 1423742_._3_._peg_._1284 or 1423742_._3_._peg_._223 or 1423742_._3_._peg_._507 or 1423742_._3_._peg_._508

169. Protein biosynthesis (rxn13782_c)
   → Protein biosynthesis  (cytosol)
   Genes: (1423742_._3_._peg_._1061 or 1423742_._3_._peg_._1062 or 1423742_._3_._peg_._1063) and (1423742_._3_._peg_._1163 or 1423742_._3_._peg_._1164 or 1423742_._3_._peg_._1165) and (1423742_._3_._peg_._1185 or 1423742_._3_._peg_._1186) and (1423742_._3_._peg_._132 or 1423742_._3_._peg_._133) and (1423742_._3_._peg_._1424 or 1423742_._3_._peg_._1425) and (1423742_._3_._peg_._1530 or 1423742_._3_._peg_._1531 or 1423742_._3_._peg_._1532) and (1423742_._3_._peg_._1561 or 1423742_._3_._peg_._1562) and (1423742_._3_._peg_._1805 or 1423742_._3_._peg_._1806) and (1423742_._3_._peg_._1808 or 1423742_._3_._peg_._1809) and (1423742_._3_._peg_._1997 or 1423742_._3_._peg_._1998) and (1423742_._3_._peg_._446 or 1423742_._3_._peg_._447) and (1423742_._3_._peg_._755 or 1423742_._3_._peg_._756) and (1423742_._3_._peg_._850 or 1423742_._3_._peg_._851) and 1423742_._3_._peg_._1060 and 1423742_._3_._peg_._1069 and 1423742_._3_._peg_._1162 and 1423742_._3_._peg_._128 and 1423742_._3_._peg_._1346 and 1423742_._3_._peg_._1368 and 1423742_._3_._peg_._1387 and 1423742_._3_._peg_._1393 and 1423742_._3_._peg_._1423 and 1423742_._3_._peg_._1521 and 1423742_._3_._peg_._1652 and 1423742_._3_._peg_._1657 and 1423742_._3_._peg_._1685 and 1423742_._3_._peg_._1686 and 1423742_._3_._peg_._1698 and 1423742_._3_._peg_._1701 and 1423742_._3_._peg_._1734 and 1423742_._3_._peg_._1735 and 1423742_._3_._peg_._1810 and 1423742_._3_._peg_._271 and 1423742_._3_._peg_._323 and 1423742_._3_._peg_._341 and 1423742_._3_._peg_._352 and 1423742_._3_._peg_._354 and 1423742_._3_._peg_._356 and 1423742_._3_._peg_._430 and 1423742_._3_._peg_._431 and 1423742_._3_._peg_._432 and 1423742_._3_._peg_._453 and 1423742_._3_._peg_._454 and 1423742_._3_._peg_._461 and 1423742_._3_._peg_._463 and 1423742_._3_._peg_._464 and 1423742_._3_._peg_._465 and 1423742_._3_._peg_._469 and 1423742_._3_._peg_._470 and 1423742_._3_._peg_._471 and 1423742_._3_._peg_._472 and 1423742_._3_._peg_._473 and 1423742_._3_._peg_._474 and 1423742_._3_._peg_._475 and 1423742_._3_._peg_._476 and 1423742_._3_._peg_._477 and 1423742_._3_._peg_._478 and 1423742_._3_._peg_._479 and 1423742_._3_._peg_._480 and 1423742_._3_._peg_._481 and 1423742_._3_._peg_._482 and 1423742_._3_._peg_._483 and 1423742_._3_._peg_._484 and 1423742_._3_._peg_._485 and 1423742_._3_._peg_._486 and 1423742_._3_._peg_._487 and 1423742_._3_._peg_._488 and 1423742_._3_._peg_._489 and 1423742_._3_._peg_._493 and 1423742_._3_._peg_._494 and 1423742_._3_._peg_._829 and 1423742_._3_._peg_._862 and 1423742_._3_._peg_._880 and 1423742_._3_._peg_._883

170. CDP-diacylglycerol synthetase (n-C16:1) (rxn08310_c), EC 2.7.7.41
   CTP + 1,2-dihexadec-9-enoyl-sn-glycerol 3-phosphate ⇌ PPi + H+ + CDP-1,2-dihexadec-9-enoylglycerol  (cytosol)
   Genes: 1423742_._3_._peg_._2005

171. Phosphatidylglycerol synthase (n-C16:1) (rxn09112_c), EC 2.7.8.5
   Glycerol-3-phosphate + CDP-1,2-dihexadec-9-enoylglycerol ⇌ CMP + Phosphatidylglycerophosphate dihexadec-9-enoyl  (cytosol)
   Genes: 1423742_._3_._peg_._1544 or 1423742_._3_._peg_._1545

172. anteisopentadecanoyl-phosphatidate cytidylyltransferase (rxn10224_c), EC 2.7.7.41
   CTP + 1,2-dianteisopentadecanoyl-sn-glycerol 3-phosphate ⇌ PPi + H+ + CDP-1,2-dianteisopentadecanoylglycerol  (cytosol)
   Genes: 1423742_._3_._peg_._2005

173. anteisopentadecanoyl-CDPdiacylglycerol:sn-glycerol-3-phosphate 3-phosphatidyltransferase (rxn10263_c), EC 2.7.8.5
   Glycerol-3-phosphate + CDP-1,2-dianteisopentadecanoylglycerol ⇌ CMP + Dianteisopentadecanoylphosphatidylglycerophosphate  (cytosol)
   Genes: 1423742_._3_._peg_._1544 or 1423742_._3_._peg_._1545

174. palmitoyl-lipoteichoic acid synthesis (n=24), unlinked, D-alanine substituted (rxn10316_c)
   24 ATP + 24 D-Alanine + Palmitoyllipoteichoic acid (n=24), linked, unsubstituted → 24 PPi + 24 AMP + 48 H+ + Palmitoyllipoteichoic acid (n=24), linked, D-alanine substituted  (cytosol)
   Genes: 1423742_._3_._peg_._399 or 1423742_._3_._peg_._401

175. isohexadecanoyl-lipoteichoic acid synthesis (n=24), unlinked, D-alanine substituted (rxn10324_c)
   24 ATP + 24 D-Alanine + Isohexadecanoyllipoteichoic acid (n=24), linked, unsubstituted → 24 PPi + 24 AMP + 48 H+ + Isohexadecanoyllipoteichoic acid (n=24), linked, D-alanine substituted  (cytosol)
   Genes: 1423742_._3_._peg_._399 or 1423742_._3_._peg_._401

176. UDPglucosamine 4-epimerase (rxn02737_c), EC 5.1.3.16
   UDP-glucosamine ⇌ UDP-galactosamine  (cytosol)
   Genes: 1423742_._3_._peg_._103 or 1423742_._3_._peg_._104

177. Arbutin 6-phosphate glucohydrolase (rxn08025_c), EC 3.2.1.86
   H2O + Arbutin-6P ⇌ D-glucose-6-phosphate + Quinol  (cytosol)
   Genes: 1423742_._3_._peg_._1314

178. O-Acylcarnitine acylhydrolase (rxn06062_c), EC 3.1.1.28
   H2O + O-Acylcarnitine ⇌ Carboxylic acid + H+ + Carnitine  (cytosol)
   Genes: 1423742_._3_._peg_._1927 or 1423742_._3_._peg_._1928

179. 6-phospho-beta-glucosidase (rxn09992_c)
   H2O + Salicin-6P → D-glucose-6-phosphate + Saligenin  (cytosol)
   Genes: 1423742_._3_._peg_._1314

180. ATP:erythritol 4-phosphotransferase (rxn01754_c), EC 2.7.1.27
   ATP + Phycite ⇌ ADP + D-Erythritol 4-phosphate  (cytosol)
   Genes: 1423742_._3_._peg_._1750 or 1423742_._3_._peg_._1751 or 1423742_._3_._peg_._1752

181. 3-Oxooctodecanoyl-ACP:malonyl-[acyl-carrier-protein] C-acyltransferase (decarboxylating) (rxn05460_c), EC 2.3.1.0
   hexadecanoyl-acp + Malonyl-acyl-carrierprotein- → CO2 + ACP + 3-Oxooctodecanoyl-ACP  (cytosol)
   Genes: (1423742_._3_._peg_._88 or 1423742_._3_._peg_._89 or 1423742_._3_._peg_._90) and 1423742_._3_._peg_._94

182. rxn04132 (rxn04132_c)
   H2O + 5-Hydroxyisourate → CO2 + H+ + (R)-Allantoin  (cytosol)

183. anteisopentadecanoyl-lipoteichoic acid synthesis (n=24), unlinked, D-alanine substituted (rxn10323_c)
   24 ATP + 24 D-Alanine + Anteisopentadecanoyllipoteichoic acid (n=24), linked, unsubstituted → 24 PPi + 24 AMP + 47 H+ + Anteisopentadecanoyllipoteichoic acid (n=24), linked, D-alanine substituted  (cytosol)
   Genes: 1423742_._3_._peg_._399 or 1423742_._3_._peg_._401

184. Se-Adenosylselenohomocysteine hydrolase (rxn03378_c), EC 3.3.1.1
   H2O + Se-Adenosylselenohomocysteine ⇌ Adenosine + Selenohomocysteine  (cytosol)
   Genes: 1423742_._3_._peg_._1379

185. L-Serine hydro-lyase (adding homocysteine) (rxn03380_c), EC 4.2.1.22
   L-Serine + Selenohomocysteine ⇌ H2O + Selenocystathionine  (cytosol)
   Genes: 1423742_._3_._peg_._1075

186. ATP:protein-L-histidine N(pi)-phosphotransferase (rxn06197_c), EC 2.7.13.1
   ATP + Protein histidine ⇌ ADP + H+ + Protein N-pros-phosphohistidine  (cytosol)
   Genes: 1423742_._3_._peg_._2057 or 1423742_._3_._peg_._2058 or 1423742_._3_._peg_._2059

187. CDP-diacylglycerol synthetase (n-C18:1) (rxn08312_c), EC 2.7.7.41
   CTP + 1,2-dioctadec-11-enoyl-sn-glycerol 3-phosphate ⇌ PPi + H+ + CDP-1,2-dioctadec-11-enoylglycerol  (cytosol)
   Genes: 1423742_._3_._peg_._2005

188. Phosphatidylglycerol synthase (n-C18:1) (rxn09114_c), EC 2.7.8.5
   Glycerol-3-phosphate + CDP-1,2-dioctadec-11-enoylglycerol ⇌ CMP + Phosphatidylglycerophosphate dioctadec-11-enoyl  (cytosol)
   Genes: 1423742_._3_._peg_._1544 or 1423742_._3_._peg_._1545

189. rxn06750 (rxn06750_c), EC 2.4.99.8
   CMP-N-acetylneuraminate + GM2 ⇌ CMP + H+ + GD2  (cytosol)
   Genes: 1423742_._3_._peg_._838

190. malonate carboxy-lyase (biotin-independent/biotin-dependent) (rxn12206_c), EC 4.1.1.88, 4.1.1.89
   H+ + Malonate → CO2 + Acetate  (cytosol)
   Genes: 1423742_._3_._peg_._412 and 1423742_._3_._peg_._412 and 1423742_._3_._peg_._414

191. CDP-diacylglycerol synthetase (n-C16:0) (rxn08309_c), EC 2.7.7.41
   CTP + 1,2-dihexadecanoyl-sn-glycerol 3-phosphate ⇌ PPi + H+ + CDP-1,2-dihexadecanoylglycerol  (cytosol)
   Genes: 1423742_._3_._peg_._2005

192. Phosphatidylglycerol synthase (n-C16:0) (rxn09111_c), EC 2.7.8.5
   Glycerol-3-phosphate + CDP-1,2-dihexadecanoylglycerol ⇌ CMP + Phosphatidylglycerophosphate dihexadecanoyl  (cytosol)
   Genes: 1423742_._3_._peg_._1544 or 1423742_._3_._peg_._1545

193. 4-methyl-trans-pent-2-enoyl-ACP:NAD+ oxidoreductase (A-specific) (rxn05445_c), EC 1.3.1.0
   NADH + H+ + 4-methyl-trans-pent-2-enoyl-ACP → NAD + 4-methyl-pentanoyl-ACP  (cytosol)
   Genes: 1423742_._3_._peg_._79 or 1423742_._3_._peg_._80

194. 4-methyl-pentanoyl-ACP:malonyl-[acyl-carrier-protein] C-acyltransferase (decarboxylating) (rxn05413_c), EC 2.3.1.0
   Malonyl-acyl-carrierprotein- + 4-methyl-pentanoyl-ACP → CO2 + ACP + 6-methyl-3-oxo-heptanoyl-ACP  (cytosol)
   Genes: (1423742_._3_._peg_._88 or 1423742_._3_._peg_._89 or 1423742_._3_._peg_._90) and 1423742_._3_._peg_._94

195. 12-methyl-trans-tridec-2-enoyl-ACP:NAD+ oxidoreductase (A-specific) (rxn05449_c), EC 1.3.1.0
   NADH + H+ + 12-methyl-trans-tridec-2-enoyl-ACP → NAD + 12-methyl-tridecanoyl-ACP  (cytosol)
   Genes: 1423742_._3_._peg_._79 or 1423742_._3_._peg_._80

196. 12-methyl-tridecanoyl-ACP:malonyl-[acyl-carrier-protein] C-acyltransferase (decarboxylating) (rxn05429_c), EC 2.3.1.0
   Malonyl-acyl-carrierprotein- + 12-methyl-tridecanoyl-ACP → CO2 + ACP + 14-methyl-3-oxo-pentadecanoyl-ACP  (cytosol)
   Genes: (1423742_._3_._peg_._88 or 1423742_._3_._peg_._89 or 1423742_._3_._peg_._90) and 1423742_._3_._peg_._94

197. [Protein]-L-serine epimerase (rxn06870_c), EC 5.1.1.16
   Protein serine ⇌ [Protein]-D-serine  (cytosol)
   Genes: 1423742_._3_._peg_._444 or 1423742_._3_._peg_._445

198. CMP-N-acetylneuraminate:alpha-N-acetylneuraminyl-2,3-beta-D-galactoside alpha-2,8-N-acetylneuraminyltransferase (rxn06728_c), EC 2.4.99.8
   CMP-N-acetylneuraminate + alpha-N-Acetylneuraminyl-2,3-beta-D-galactosyl-R ⇌ CMP + H+ + alpha-N-Acetylneuraminyl-2,8-alpha-N-acetylneuraminyl-2,3-beta-D- galactosyl-R  (cytosol)
   Genes: 1423742_._3_._peg_._838

199. Lysolecithin 2,3-acylmutase (rxn02391_c), EC 5.4.1.1
   3-Lysolecithin ⇌ 2-Lysolecithin  (cytosol)
   Genes: 1423742_._3_._peg_._24

200. isopentadecanoyl-phosphatidate cytidylyltransferase (rxn10223_c), EC 2.7.7.41
   CTP + 1,2-diisopentadecanoyl-sn-glycerol 3-phosphate ⇌ PPi + H+ + CDP-1,2-diisopentadecanoylglycerol  (cytosol)
   Genes: 1423742_._3_._peg_._2005

201. isopentadecanoyl-CDPdiacylglycerol:sn-glycerol-3-phosphate 3-phosphatidyltransferase (rxn10262_c), EC 2.7.8.5
   Glycerol-3-phosphate + CDP-1,2-diisopentadecanoylglycerol ⇌ CMP + Diisopentadecanoylphosphatidylglycerophosphate  (cytosol)
   Genes: 1423742_._3_._peg_._1544 or 1423742_._3_._peg_._1545

202. 3-Hydroxy-2-methylpropanoate:NAD+ oxidoreductase (rxn01480_c), EC 1.1.1.31
   NAD + 3-Hydroxyisobutyrate ⇌ NADH + H+ + 3-Oxo-2-methylpropanoate  (cytosol)
   Genes: 1423742_._3_._peg_._996

203. Dihydrolipoamide:NAD+ oxidoreductase (rxn01241_c), EC 1.8.1.4
   NAD + Dihydrolipoamide ⇌ NADH + H+ + Lipoamide  (cytosol)
   Genes: 1423742_._3_._peg_._1771 or 1423742_._3_._peg_._1291

204. 6-phospho-beta-D-glucosyl-(1->4)-D-glucose 6-phosphoglucohydrolase (rxn00608_c), EC 3.2.1.86
   H2O + cellobiose 6-phoshate → D-Glucose + D-glucose-6-phosphate  (cytosol)
   Genes: 1423742_._3_._peg_._1314 or 1423742_._3_._peg_._1314

205. 8-methyl-trans-non-2-enoyl-ACP:NAD+ oxidoreductase (A-specific) (rxn05447_c), EC 1.3.1.0
   NADH + H+ + 8-methyl-trans-non-2-enoyl-ACP → NAD + 8-methyl-nonanoyl-ACP  (cytosol)
   Genes: 1423742_._3_._peg_._79 or 1423742_._3_._peg_._80

206. 8-methyl-nonanoyl-ACP:malonyl-[acyl-carrier-protein] C-acyltransferase (decarboxylating) (rxn05421_c), EC 2.3.1.0
   Malonyl-acyl-carrierprotein- + 8-methyl-nonanoyl-ACP → CO2 + ACP + 10-methyl-3-oxo-undecanoyl-ACP  (cytosol)
   Genes: (1423742_._3_._peg_._88 or 1423742_._3_._peg_._89 or 1423742_._3_._peg_._90) and 1423742_._3_._peg_._94

207. Undecaprenyl-diphospho-N-acetylmuramoyl-(N-acetylglucosamine)- (rxn03409_c), EC 6.3.1.2
   ATP + NH3 + Undecaprenyl-diphospho-N-acetylmuramoyl--N-acetylglucosamine-L-ala-D-glu-meso-2-6-diaminopimeloyl-D-ala-D-ala → ADP + Phosphate + H+ + Undecaprenyl-diphospho-N-acetylmuramoyl-(N-acetylglucosamine)-L-alanyl-D-glutaminyl-meso-2,6-diaminopimeloyl-D-alanyl-D-alanine  (cytosol)
   Genes: 1423742_._3_._peg_._1087

208. adenylate kinase (Inorganic triphosphate) (rxn10052_c)
   AMP + Triphosphate ⇌ ADP + PPi  (cytosol)
   Genes: 1423742_._3_._peg_._467

209. rxn04133 (rxn04133_c)
   H2O + 5-Hydroxyisourate → CO2 + H+ + Allantoin  (cytosol)

210. Acetamide amidohydrolase (rxn00231_c), EC 3.5.1.4
   H2O + Acetamide → NH3 + Acetate  (cytosol)
   Genes: 1423742_._3_._peg_._1333

211. hydrogen peroxide reductase (thioredoxin) (rxn09296_c), EC 1.11.1.-
   H2O2 + trdrd → 2 H2O + trdox  (cytosol)
   Genes: Thioredoxin or Thioredoxin

212. trans-Octodec-2-enoyl-ACP:NAD+ oxidoreductase (A-specific) (rxn05464_c), EC 1.3.1.0
   NADH + H+ + trans-Octodec-2-enoyl-ACP → NAD + Octodecanoyl-ACP  (cytosol)
   Genes: 1423742_._3_._peg_._79 or 1423742_._3_._peg_._80

213. rxn06759 (rxn06759_c), EC 2.4.99.8
   CMP-N-acetylneuraminate + GM1 ⇌ CMP + H+ + GD1b  (cytosol)
   Genes: 1423742_._3_._peg_._838

214. CDP-diacylglycerol synthetase (n-C14:0) (rxn08307_c), EC 2.7.7.41
   CTP + 1,2-ditetradecanoyl-sn-glycerol 3-phosphate ⇌ PPi + H+ + CDP-1,2-ditetradecanoylglycerol  (cytosol)
   Genes: 1423742_._3_._peg_._2005

215. Phosphatidylglycerol synthase (n-C14:0) (rxn09109_c), EC 2.7.8.5
   Glycerol-3-phosphate + CDP-1,2-ditetradecanoylglycerol ⇌ CMP + Phosphatidylglycerophosphate ditetradecanoyl  (cytosol)
   Genes: 1423742_._3_._peg_._1544 or 1423742_._3_._peg_._1545

216. S-Alkyl-L-cysteine S-oxide alkyl-sulfenate-lyase (rxn06517_c), EC 4.4.1.4
   S-Alkyl-L-cysteine S-oxide ⇌ Dehydroalanine + Alkyl sulfenate  (cytosol)
   Genes: 1423742_._3_._peg_._179

217. Lysophospholipase L1 (2-acylglycerophosphotidate, n-C18:0) (periplasm) (rxn08801_c), EC 3.1.1.5
   H+ + Glycerol-3-phosphate + ocdca → H2O + 1-octadecanoyl-sn-glycerol 3-phosphate  (cytosol)

218. Phospholipase A2 (phosphatidate, n-C18:0) (periplasm) (rxn09149_c), EC 3.1.1.4
   2 H+ + ocdca + 1-octadecanoyl-sn-glycerol 3-phosphate → H2O + 1,2-dioctadecanoyl-sn-glycerol 3-phosphate  (cytosol)

219. CDP-diacylglycerol synthetase (n-C18:0) (rxn08311_c), EC 2.7.7.41
   CTP + 1,2-dioctadecanoyl-sn-glycerol 3-phosphate ⇌ PPi + H+ + CDP-1,2-dioctadecanoylglycerol  (cytosol)
   Genes: 1423742_._3_._peg_._2005

220. Phosphatidylglycerol synthase (n-C18:0) (rxn09113_c), EC 2.7.8.5
   Glycerol-3-phosphate + CDP-1,2-dioctadecanoylglycerol ⇌ CMP + Phosphatidylglycerophosphate dioctadecanoyl  (cytosol)
   Genes: 1423742_._3_._peg_._1544 or 1423742_._3_._peg_._1545

221. phosphatidylglycerol phosphate phosphatase (n-C18:0) (rxn09106_c), EC 3.1.3.27
   H2O + Phosphatidylglycerophosphate dioctadecanoyl → Phosphate + H+ + Phosphatidylglycerol dioctadecanoyl  (cytosol)

222. stearoyl-cardiolipin synthase (rxn10336_c)
   2 Phosphatidylglycerol dioctadecanoyl → Glycerol + Stearoylcardiolipin (B. subtilis)  (cytosol)

223. Phosphatidylserine syntase (n-C18:0) (rxn09210_c), EC 2.7.8.8
   L-Serine + CDP-1,2-dioctadecanoylglycerol → CMP + 2 H+ + phosphatidylserine dioctadecanoyl  (cytosol)

224. Phosphatidylserine decarboxylase (n-C18:0) (rxn09202_c), EC 4.1.1.65
   2 H+ + phosphatidylserine dioctadecanoyl → CO2 + phosphatidylethanolamine dioctadecanoyl  (cytosol)

225. diacylglycerol kinase (n-C18:0) (rxn08299_c), EC 2.7.1.107
   ADP + 1,2-dioctadecanoyl-sn-glycerol 3-phosphate → ATP + 1,2-Diacyl-sn-glycerol dioctadecanoyl  (cytosol)

226. stearoyl-UDP-glucosyltransferase (monoglucosyl) (rxn10282_c)
   UDP-glucose + 1,2-Diacyl-sn-glycerol dioctadecanoyl → UDP + Monoglucosyl-1,2 distearoylglycerol  (cytosol)

227. stearoyl-UDP-glucosyltransferase (diglucosyl) (rxn10273_c)
   UDP-glucose + Monoglucosyl-1,2 distearoylglycerol → UDP + Diglucosyl-1,2 distearoylglycerol  (cytosol)

228. stearoyl-lipoteichoic acid synthesis (n=24), linked, unsubstituted (rxn10291_c), EC 2.7.8.12
   24 CDPglycerol + Diglucosyl-1,2 distearoylglycerol → 24 CMP + 24 H+ + Stearoyllipoteichoic acid (n=24), linked, unsubstituted  (cytosol)

229. stearoyl-lipoteichoic acid synthesis (n=24), unlinked, D-alanine substituted (rxn10318_c)
   24 ATP + 24 D-Alanine + Stearoyllipoteichoic acid (n=24), linked, unsubstituted → 24 PPi + 24 AMP + 48 H+ + Stearoyllipoteichoic acid (n=24), linked, D-alanine substituted  (cytosol)
   Genes: 1423742_._3_._peg_._399 or 1423742_._3_._peg_._401

230. stearoyl-lipoteichoic acid synthesis (n=24), linked, N-acetylglucosamine substituted (rxn10309_c), EC 2.7.8.-
   24 UDP-N-acetylglucosamine + Stearoyllipoteichoic acid (n=24), linked, unsubstituted → 24 UDP + Stearoyllipoteichoic acid (n=24), linked, N-acetyl-D-glucosamine  (cytosol)

231. stearoyl-lipoteichoic acid synthesis (n=24), linked, glucose substituted (rxn10300_c), EC 2.4.1.52
   24 UDP-glucose + Stearoyllipoteichoic acid (n=24), linked, unsubstituted → 24 UDP + Stearoyllipoteichoic acid (n=24), linked, glucose substituted  (cytosol)

232. 2-octaprenylphenol hydroxylase (rxn12225_c)
   O2 + 2 2-Octaprenylphenol → 2 2-Octaprenyl-6-hydroxyphenol  (cytosol)

233. CDP-glycerol:poly(glycerophosphate) glycerophosphotransferase (rxn10192_c), EC 2.7.8.12
   45 CDPglycerol + N-Acetyl-beta-D-mannosaminyl-1,4-N-acetyl-D- glucosaminyldiphosphoundecaprenol → 45 CMP + 45 H+ + Prenol-45n teichoic acid  (cytosol)

234. D-alanine-poly(phosphoribitol) ligase (rxn10191_c), EC 6.1.1.13
   45 ATP + 45 D-Alanine + Prenol-45n teichoic acid → 45 PPi + 45 AMP + 90 H+ + Prenol-45n teichoic acid-alanine substituted  (cytosol)
   Genes: (1423742_._3_._peg_._399 or 1423742_._3_._peg_._401) and (1423742_._3_._peg_._403 or 1423742_._3_._peg_._404) and 1423742_._3_._peg_._405

235. Poly(glycerol-phosphate) alpha-glucosyltransferase (rxn10193_c), EC 2.4.1.52
   45 UDP-glucose + Prenol-45n teichoic acid → 45 UDP + Prenol-45n teichoic acid-glucose substituted  (cytosol)

236. trans-hexaprenyltranstransferase (rxn03891_c), EC 2.5.1.-, 2.5.1.30
   Isopentenyldiphosphate + all-trans-Hexaprenyl diphosphate → PPi + H+ + all-trans-Heptaprenyl diphosphate  (cytosol)

237. rxn12008 (rxn12008_c), EC 2.5.1.-
   Isopentenyldiphosphate + all-trans-Heptaprenyl diphosphate → PPi + H+ + Farnesylfarnesylgeraniol  (cytosol)

238. (S)-2-methylbutanoyl-CoA:oxygen 2,3-oxidoreductase (rxn02268_c), EC 1.3.99.2
   2 H2O + 2 Tiglyl-CoA → O2 + 2 2-Methylbutyryl-CoA  (cytosol)

239. Adenosine 3',5'-bisphosphate 3'-phosphohydrolase (rxn00137_c), EC 3.1.3.7
   H2O + Adenosine 3-5-bisphosphate → Phosphate + AMP  (cytosol)

240. 2-octaprenyl-6-methoxyphenol hydroxylase (rxn12224_c)
   O2 + 2-Octaprenyl-6-methoxyphenol → H2O + 2-Octaprenyl-6-methoxy-1,4-benzoquinone  (cytosol)

241. TECA4S (rxn10197_c)
   H2O + 30 UDP-glucose + 30 UDP-N-acetyl-D-galactosamine → 30 UDP + 30 H+ + 30 UMP + tcam  (cytosol)

242. acyl-CoA dehydrogenase (isovaleryl-CoA) (rxn13659_c), EC 1.3.99.10
   NADH + H+ + Dimethylacryloyl-CoA → NAD + Isovaleryl-CoA  (cytosol)

243. L-Serine hydro-lyase (adding homocysteine) (rxn00953_c), EC 4.2.1.22
   L-Serine + Homocysteine ⇌ H2O + Cystathionine  (cytosol)
   Genes: 1423742_._3_._peg_._1075 or 1423742_._3_._peg_._1075

244. Cystathionine L-homocysteine-lyase (deaminating) (rxn00950_c), EC 4.4.1.8
   H2O + Cystathionine → NH3 + Pyruvate + Homocysteine  (cytosol)
   Genes: 1423742_._3_._peg_._179

245. biotin-carboxyl-carrier-protein:carbon-dioxide ligase (ADP-forming) (rxn06672_c), EC 6.3.4.14
   ATP + H2CO3 + Holo-[carboxylase] ⇌ ADP + Phosphate + H+ + Carboxybiotin-carboxyl-carrier protein  (cytosol)
   Genes: (1423742_._3_._peg_._83 or 1423742_._3_._peg_._84 or 1423742_._3_._peg_._85) and 1423742_._3_._peg_._76 and 1423742_._3_._peg_._87

246. Acetyl-CoA:carbon-dioxide ligase (ADP-forming) (rxn06673_c), EC 6.4.1.2
   Acetyl-CoA + Carboxybiotin-carboxyl-carrier protein → Malonyl-CoA + Holo-[carboxylase]  (cytosol)
   Genes: 1423742_._3_._peg_._81 and 1423742_._3_._peg_._82

247. L-Lactate dehydrogenase (menaquinone) (rxn08793_c), EC 1.1.2.3
   L-Lactate + Menaquinone 8 → Pyruvate + Menaquinol 8  (cytosol)
   Genes: 1423742_._3_._peg_._1325 or 1423742_._3_._peg_._1326 or 1423742_._3_._peg_._1398 or 1423742_._3_._peg_._1640

248. S-adenosylmethione:2-demthylmenaquinone methyltransferase (menaquinone 7) (rxn13661_c)
   S-Adenosyl-homocysteine + H+ + Menaquinone 7 → S-Adenosyl-L-methionine + 2dmmq7  (cytosol)

249. S-adenosylmethione:2-demethylmenaquinone methyltransferase (rxn10094_c)
   S-Adenosyl-L-methionine + 2-Demethylmenaquinone 8 → S-Adenosyl-homocysteine + H+ + Menaquinone 8  (cytosol)

250. 1,4-dihydroxy-2-naphthoate octaprenyltransferase (rxn05267_c)
   NADH + CO2 + PPi + H+ + 2dmmq7 → NAD + 1-4-Dihydroxy-2-naphthoate + all-trans-Heptaprenyl diphosphate  (cytosol)